Lactobacillus paracasei subsp. paracasei Lpp219 (Tjmoutinho/Lactobacillus): Glycine, serine and threonine metabolism
Organism: Lacticaseibacillus paracasei subsp. paracasei Lpp219
19 reactions and 22 genes.
The model file names no subsystems; reactions are grouped by the subsystem or pathway that their identifiers have in BiGG, VMH, KEGG or MetaCyc, so a group may be only a fragment of its pathway.

1. ATP:L-aspartate 4-phosphotransferase (rxn00337_c), EC 2.7.2.4
   ATP + L-Aspartate <=> ADP + 4-Phospho-L-aspartate  (cytosol)
   Genes: 1256196_._3_._peg_._2110 or 1256196_._3_._peg_._2265

2. L-Aspartate-4-semialdehyde:NADP+ oxidoreductase (phosphorylating) (rxn01643_c), EC 1.2.1.11
   NADPH + H+ + 4-Phospho-L-aspartate => NADP + Phosphate + L-Aspartate4-semialdehyde  (cytosol)
   Genes: 1256196_._3_._peg_._2263 or 1256196_._3_._peg_._2263

3. L-Homoserine:NAD+ oxidoreductase (rxn01301_c), EC 1.1.1.3
   NAD + L-Homoserine <=> NADH + H+ + L-Aspartate4-semialdehyde  (cytosol)
   Genes: 1256196_._3_._peg_._2109 or 1256196_._3_._peg_._2109

4. L-Homoserine:NADP+ oxidoreductase (rxn01302_c), EC 1.1.1.3
   NADP + L-Homoserine <=> NADPH + H+ + L-Aspartate4-semialdehyde  (cytosol)
   Genes: 1256196_._3_._peg_._2109 or 1256196_._3_._peg_._2109

5. ATP:(R)-glycerate 3-phosphotransferase (rxn01102_c), EC 2.7.1.31
   ATP + Glycerate <=> ADP + H+ + 3-Phosphoglycerate  (cytosol)
   Genes: 1256196_._3_._peg_._1147

6. 3-Phospho-D-glycerate:NAD+ 2-oxidoreductase (rxn01101_c), EC 1.1.1.95
   NAD + 3-Phosphoglycerate <=> NADH + H+ + 3-Phosphonooxypyruvate  (cytosol)
   Genes: 1256196_._3_._peg_._1509 or 1256196_._3_._peg_._2951

7. D-Glycerate:NADP+ 2-oxidoreductase (rxn01013_c), EC 1.1.1.79, 1.1.1.81
   NADP + Glycerate <=> NADPH + H+ + Hydroxypyruvate  (cytosol)
   Genes: 1256196_._3_._peg_._1618 or 1256196_._3_._peg_._1618

8. D-Glycerate:NAD+ 2-oxidoreductase (rxn01011_c), EC 1.1.1.26, 1.1.1.29, 1.1.1.81
   NAD + Glycerate <=> NADH + H+ + Hydroxypyruvate  (cytosol)
   Genes: 1256196_._3_._peg_._1618 or 1256196_._3_._peg_._1618 or 1256196_._3_._peg_._1618

9. ATP:L-homoserine O-phosphotransferase (rxn01300_c), EC 2.7.1.39
   ATP + L-Homoserine <=> ADP + H+ + O-Phospho-L-homoserine  (cytosol)
   Genes: 1256196_._3_._peg_._2812

10. O-phospho-L-homoserine phosphate-lyase (adding water;L-threonine-forming) (rxn01069_c), EC 4.2.3.1, 4.2.99.2
   H2O + O-Phospho-L-homoserine => Phosphate + L-Threonine  (cytosol)
   Genes: 1256196_._3_._peg_._2813

11. L-threonine ammonia-lyase (2-oxobutanoate-forming) (rxn00737_c), EC 4.3.1.19
   L-Threonine => NH3 + 2-Oxobutyrate  (cytosol)
   Genes: 1256196_._3_._peg_._1947

12. L-Arginine:glycine amidinotransferase (rxn00404_c), EC 2.1.4.1
   Glycine + L-Arginine <=> Ornithine + Glycocyamine  (cytosol)
   Genes: 1256196_._3_._peg_._258

13. rxn12191 (rxn12191_c), EC 1.1.1.-, 1.1.1.1
   NADP + Choline <=> NADPH + H+ + Betaine aldehyde  (cytosol)
   Genes: 1256196_._3_._peg_._2671 or 1256196_._3_._peg_._606 or 1256196_._3_._peg_._607

14. choline dehydrogenase (rxn10770_c), EC 1.1.1.1
   NAD + Choline <=> NADH + H+ + Betaine aldehyde  (cytosol)
   Genes: 1256196_._3_._peg_._2671 or 1256196_._3_._peg_._606 or 1256196_._3_._peg_._607

15. L-serine ammonia-lyase (rxn00165_c), EC 4.2.1.13, 4.3.1.17, 4.3.1.19
   L-Serine => NH3 + Pyruvate  (cytosol)
   Genes: 1256196_._3_._peg_._2867 and 1256196_._3_._peg_._2868

16. dihydrolipoylprotein:NAD+ oxidoreductase (rxn06493_c), EC 1.8.1.4
   NAD + Dihydrolipolprotein <=> NADH + H+ + Lipoylprotein  (cytosol)
   Genes: 1256196_._3_._peg_._2849 or 1256196_._3_._peg_._2849

17. 5,10-Methylenetetrahydrofolate:glycine hydroxymethyltransferase (rxn00692_c), EC 2.1.2.1
   H2O + Glycine + 5-10-Methylenetetrahydrofolate <=> L-Serine + Tetrahydrofolate  (cytosol)
   Genes: 1256196_._3_._peg_._1826

18. L-serine hydro-lyase [adding 1-C-(indol-3-yl)glycerol 3-phosphate; L-tryptophan and glyceraldehyde-3-phosphate-forming] (rxn01964_c), EC 4.2.1.20
   L-Serine + Indoleglycerol phosphate => H2O + L-Tryptophan + Glyceraldehyde3-phosphate  (cytosol)
   Genes: 1256196_._3_._peg_._1433 and 1256196_._3_._peg_._1434

19. S-aminomethyldihydrolipoylprotein:(6S)-tetrahydrofolate aminomethyltransferase (ammonia-forming) (rxn06600_c), EC 2.1.2.10
   Tetrahydrofolate + S-Aminomethyldihydrolipoylprotein => NH3 + 5-10-Methylenetetrahydrofolate + Dihydrolipolprotein  (cytosol)
   Genes: 1256196_._3_._peg_._2849 or 1256196_._3_._peg_._1234